# Cardiolipin Biosynthesis CL(22:5(4Z,7Z,10Z,13Z,16Z)/20:3(11Z,14Z,17Z)/20:3(11Z,14Z,17Z)/18:2(9Z,12Z)) (SMP0334549)

Organism: Mus musculus
Category: Metabolite Pathway / Metabolic

## Reactions among these elements
1. Dihydroxyacetone phosphate + NADH => Glycerol 3-phosphate + NAD; enzyme: Glycerol-3-phosphate dehydrogenase [NAD(+)], cytoplasmic (Gpd1)
2. Osbondoyl-CoA + Glycerol 3-phosphate => Coenzyme A + LysoPA(22:5(4Z,7Z,10Z,13Z,16Z)/0:0); enzyme: Glycerol-3-phosphate acyltransferase (Gpam)

## Proteins
Glycerol-3-phosphate dehydrogenase [NAD(+)], cytoplasmic (Gpd1, P13707); Glycerol-3-phosphate dehydrogenase [NAD(+)], cytoplasmic (Gpd1, Q5DTS5); 1-Acyl-sn-glycerol-3-phosphate acyltransferase epsilon (Agpat5, Q9D1E8); 1-acyl-sn-glycerol-3-phosphate acyltransferase epsilon (Agpat5, Q8CGN6); Phosphatidate cytidylyltransferase 2 (Cds2, Q99L43); Phosphatidate cytidylyltransferase 2 (Cds2, Q6NSU1); CDP-diacylglycerol--glycerol-3-phosphate 3-phosphatidyltransferase, mitochondrial (Pgs1, Q8BHF7); CDP-diacylglycerol--glycerol-3-phosphate 3-phosphatidyltransferase, mitochondrial (Pgs1, Q8R4R7); Phosphatidylglycerophosphatase and protein-tyrosine phosphatase 1 (Ptpmt1, Q66GT5); Phosphatidylglycerophosphatase and protein-tyrosine phosphatase 1 (Ptpmt1, Q9D622); Glycerol-3-phosphate acyltransferase; Cardiolipin synthase

## Genes in the diagram
Gpam, Crls1

## Metabolites
Coenzyme A; Cytidine monophosphate; Cytidine triphosphate; Dihydroxyacetone phosphate; Eicosatrienoyl-CoA; Glycerol 3-phosphate; Hydrogen Ion; LysoPA(22:5(4Z,7Z,10Z,13Z,16Z)/0:0); NAD; NADH; Osbondoyl-CoA; PG(16:0/16:0); Phosphate; Pyrophosphate; Water

## Description
Cardiolipin (CL) is an important component of the inner mitochondrial membrane where it constitutes about 20% of the total lipid composition. It is essential for the optimal function of numerous enzymes that are involved in mitochondrial energy metabolism (Wikipedia). Cardiolipin biosynthesis occurs mainly in the mitochondria, but there also exists an alternative synthesis route for CDP-diacylglycerol that takes place in the endoplasmic reticulum. This second route may supplement this pathway. All membrane-localized enzymes are coloured dark green in the image. First, dihydroxyacetone phosphate (or glycerone phosphate) from glycolysis is used by the cytosolic enzyme glycerol-3-phosphate dehydrogenase [NAD(+)] to synthesize sn-glycerol 3-phosphate. Second, the mitochondrial outer membrane enzyme glycerol-3-phosphate acyltransferase esterifies an acyl-group to the sn-1 position of sn-glycerol 3-phosphate to form 1-acyl-sn-glycerol 3-phosphate (lysophosphatidic acid or LPA). Third, the enzyme 1-acyl-sn-glycerol-3-phosphate acyltransferase converts LPA into phosphatidic acid (PA or 1,2-diacyl-sn-glycerol 3-phosphate) by esterifying an acyl-group to the sn-2 position of the glycerol backbone. PA is then transferred to the inner mitochondrial membrane to continue cardiolipin synthesis. Fourth, magnesium-dependent phosphatidate cytidylyltransferase catalyzes the conversion of PA into CDP-diacylglycerol. Fifth, CDP-diacylglycerol--glycerol-3-phosphate 3-phosphatidyltransferase synthesizes phosphatidylglycerophosphate (PGP). Sixth, phosphatidylglycerophosphatase and protein-tyrosine phosphatase dephosphorylates PGP to form phosphatidylglycerol (PG). Last, cardiolipin synthase catalyzes the synthesis of cardiolipin by transferring a phosphatidyl group from a second CDP-diacylglycerol to PG. It requires a divalent metal cation cofactor.

## References
PMID 3027100, PMID 3755721, PMID 3015943, PMID 1721057, PMID 16682971, PMID 16141072